Valine, leucine and isoleucine degradation - Dehalobacter sp. CP
KEGG pathway deha00280
Organism: Dehalobacter sp. CP (Prokaryotes > Bacteria > Clostridia > Dehalobacter)
Derived from the reference map by orthology, which does not show that the pathway is active here.
Only part of this genome's gene assignments is listed here.
Class: Metabolism > Amino acid metabolism

## Reactions
- L-Leucine <=> 4-Methyl-2-oxopentanoate. L-Leucine + 2-Oxoglutarate <=> 4-Methyl-2-oxopentanoate + L-Glutamate (R01090, EC 2.6.1.42). Catalysed by branched-chain amino acid aminotransferase: ilvE (AAH944_08455).
- L-Valine <=> 3-Methyl-2-oxobutanoic acid. L-Valine + 2-Oxoglutarate <=> 3-Methyl-2-oxobutanoic acid + L-Glutamate (R01214, EC 2.6.1.42). Catalysed by branched-chain amino acid aminotransferase: ilvE.
- L-Isoleucine <=> (S)-3-Methyl-2-oxopentanoic acid. L-Isoleucine + 2-Oxoglutarate <=> (S)-3-Methyl-2-oxopentanoic acid + L-Glutamate (R02199, EC 2.6.1.42). Catalysed by branched-chain amino acid aminotransferase: ilvE.
